GCA_003086385 (mjrimon/Sulfolobus-panGEM): diethylphosphate degradation
Organism: an organism or community that the file does not name
5 reactions and 1 gene.
The model file names no subsystems; reactions are grouped by the subsystem or pathway that their identifiers have in BiGG, VMH, KEGG or MetaCyc, so a group may be only a fragment of its pathway.

1. Glycerone phosphate phosphohydrolase (alkaline optimum) (rxn00743_c0), EC 3.1.3.1
   H2O + Glycerone-phosphate → Phosphate + Glycerone  (cytosol)
   Genes: gp_WP_011277706_1

2. thiamin monophosphate phosphohydrolase (rxn01539_c0), EC 3.1.3.1
   H2O + Thiamine phosphate → Phosphate + Thiamin  (cytosol)
   Genes: gp_WP_011277706_1

3. 4-Nitrophenyl phosphate phosphohydrolase (rxn02166_c0), EC 3.1.3.1
   H2O + 4-Nitrophenyl phosphate → Phosphate + PNP  (cytosol)
   Genes: gp_WP_011277706_1

4. 2-Amino-4-hydroxy-6-(erythro-1,2,3-trihydroxypropyl) dihydropteridine triphosphate phosphohydrolase (alkaline optimum) (rxn03167_c0), EC 3.1.3.1
   3 H2O + 7,8-Dihydroneopterin 3'-triphosphate → 2 H+ + 3 Phosphate + Dihydroneopterin  (cytosol)
   Genes: gp_WP_011277706_1

5. alkaline phosphatase (rxn25123_c0), EC 3.1.3.1
   H2O + ethylphosphate → Phosphate + Ethanol  (cytosol)
   Genes: gp_WP_011277706_1